PWY3O-1743 in an organism or community that the file does not name
Subsystem of GCA_003697165.2 (dienerlab/2026_strain_course), a genome-scale metabolic model of an organism or community that the file does not name. It holds 3 reactions and 3 genes.

1. ATP:D-mannose 6-phosphotransferase (rxn00975_c0), EC 2.7.1.1, 2.7.1.2
   ATP + D-Mannose => H+ + ADP + D-mannose-6-phosphate  (cytosol)
   Genes: CP033092_2_1407

2. D-mannose-6-phosphate aldose-ketose-isomerase (rxn00559_c0), EC 5.3.1.8
   D-mannose-6-phosphate <=> D-fructose-6-phosphate  (cytosol)
   Genes: CP033092_2_1833 or CP033092_2_2271

3. D-mannose-6-phosphate aldose-ketose-isomerase (rxn15270_c0), EC 5.3.1.8
   D-mannose-6-phosphate <=> 6-O-phosphonato-beta-D-fructofuranose  (cytosol)
   Genes: CP033092_2_1833 or CP033092_2_2271

Genes: CP033092_2_1833, CP033092_2_2271, CP033092_2_1407